Cardiolipin Biosynthesis CL(10:0/16:1(9Z)/16:1(11Z)/24:1(9Z)) (SMP0004684, PW005482)

Organism: Saccharomyces cerevisiae
Category: Metabolite Pathway / Metabolic

Description
The biosynthesis of cardiolipin (CL) begins in the endoplasmic reticulum. Glycerone phosphate interacts with an NADPH resulting in the release of NADP and glycerol 3-phosphate. Glycerol 3-phosphate reacts with glycerol-3-phosphate O-acyltransferase resulting in the release of 1-acyl-sn-glycerol 3-phosphate (lysophosphatidic acid or LysoPA). The resulting compound reacts with an acyl-CoA via lysophosphatidate acyltransferase, resulting in the release of a phosphatidic acid (PA or 1,2-diacyl-sn-glycerol 3-phosphate). Phosphatidic acid is transported to the mitochondrial outer membrane. Once in, it gets transported into the mitochondrial inner membrane. The phosphatidic acid reacts with cytidine triphosphate through a phosphatidate cytidyltransferase resulting in the release of a CDP-diacylglycerol (CDP-DG). The resulting compound reacts with a glycerol 3-phosphate through a CDP-diacylglycerol-glycerol-3-phosphate 3-phosphatidyltransferase resulting in the release of cytidine monophosphate and phosphatidylglycerophosphate (PGP). PGP reacts with phosphatidylglycerophosphatase GEP4 resulting in the release of phosphatidylglycerol (PG). PG reacts with a CDP-DG through a cardiolipin synthase resulting in the release of CL and cytidine monophosphate. Cardiolipin remodelling begins with the removal of an acyl chain to form 1-monolysocardiolipin (1-MLCL) via the lipase Cld1p. This is followed by the enzyme Taz1p transferring an acyl chain from a phospholipid (e.g. phosphatidylcholine) to reform cardiolipin.

Proteins
Glycerol-3-phosphate O-acyltransferase 2 (GPT2, P36148); Glycerol-3-phosphate O-acyltransferase 1 (SCT1, P32784); acyl-CoA:lyso-phospholipid acyltransferase (ALE1, Q08548); Probable 1-acyl-sn-glycerol-3-phosphate acyltransferase (SLC1, P33333); Lipase 4 (TGL4, P36165); Lysophosphatidic acid:oleoyl-CoA acyltransferase 1 (LOA1, Q06508); Lipase 5 (TGL5, Q12043); CDP-diacylglycerol--glycerol-3-phosphate 3-phosphatidyltransferase (PGS1, P25578); Phosphatidate cytidylyltransferase, mitochondrial (TAM41, P53230); Phosphatidylglycerophosphatase GEP4, mitochondrial (GEP4, P38812); Protein UPS1, mitochondrial (UPS1, Q05776); Mitochondrial distribution and morphology protein 34 (MDM34, P53083); Phosphatidate cytidylyltransferase (CDS1, P38221); Mitochondrial distribution and morphology protein 35 (MDM35, O60200); Maintenance of mitochondrial morphology protein 1 (MMM1, P41800); Mitochondrial distribution and morphology protein 10 (MDM10, P18409); Mitochondrial distribution and morphology protein 12 (MDM12, Q92328); Cardiolipin synthase (CMP-forming) (CRD1, Q07560); lipase Cldp1 (CENPK1137D_3078, N1P9W4); transacylase Taz1p (CENPK1137D_1833, N1NWI7)

Metabolites
(2E)-Hexadecenoyl-CoA; 1-MLCL(0:0/16:0/16:0/16:0); 1-palmitoylglycerol 3-phosphate; 2-MLCL(16:0/16:0/16:0/0:0); CDP-DG(10:0/16:1(9Z)); CDP-DG(16:1(11Z)/24:1(9Z)); CL(10:0/16:1(9Z)/16:1(11Z)/24:1(9Z)); Coenzyme A; Cytidine monophosphate; Cytidine triphosphate; Glycerol 3-phosphate; Glycerone phosphate; Hydrogen Ion; NADP; NADPH; PA(10:0/16:1(9Z)); PG(16:0/16:0); PGP(16:0/16:0); Palmityl-CoA; Phosphate; Pyrophosphate; Water

Reactions and transport
1. Hydrogen Ion + Glycerone phosphate + NADPH => NADP + Glycerol 3-phosphate
2. (2E)-Hexadecenoyl-CoA + Glycerol 3-phosphate => Coenzyme A + 1-palmitoylglycerol 3-phosphate; catalysed by Glycerol-3-phosphate O-acyltransferase (GPT2, SCT1)
3. Palmityl-CoA + 1-palmitoylglycerol 3-phosphate => Coenzyme A + PA(10:0/16:1(9Z)); catalysed by oleoyl-CoA: lysophosphatidate acyltransferase (LOA1, ALE1, TGL4, SLC1, TGL5)
4. Transport: PA(10:0/16:1(9Z)) [Mitochondrial Outer Membrane] => PA(10:0/16:1(9Z)) [Inner Membrane]; transporter: Ups1/Mdm35p heterodimer (UPS1, MDM35)
5. Transport: PA(10:0/16:1(9Z)) [Endoplasmic Reticulum] => PA(10:0/16:1(9Z)) [Mitochondrial Outer Membrane]; transporter: ERMES COMPLEX (MMM1, MDM12, MDM10, MDM34)
6. PA(10:0/16:1(9Z)) + Cytidine triphosphate + Hydrogen Ion => CDP-DG(10:0/16:1(9Z)) + Pyrophosphate; catalysed by Phosphatidate cytidylyltransferase (CDS1, TAM41); EC 2.7.7.41
7. CDP-DG(10:0/16:1(9Z)) + Glycerol 3-phosphate => Cytidine monophosphate + PGP(16:0/16:0) + Hydrogen Ion; catalysed by CDP-diacylglycerol--glycerol-3-phosphate 3-phosphatidyltransferase (PGS1); EC 2.7.8.5
8. Water + PGP(16:0/16:0) => PG(16:0/16:0) + Phosphate; catalysed by Phosphatidylglycerophosphatase GEP4, mitochondrial (GEP4); EC 3.1.3.27
9. PG(16:0/16:0) + CDP-DG(16:1(11Z)/24:1(9Z)) => Cytidine monophosphate + Hydrogen Ion + CL(10:0/16:1(9Z)/16:1(11Z)/24:1(9Z)); catalysed by Cardiolipin synthase (CMP-forming) (CRD1); EC 2.7.8.41
10. CL(10:0/16:1(9Z)/16:1(11Z)/24:1(9Z)) => CL(10:0/16:1(9Z)/16:1(11Z)/24:1(9Z)) (the change is not specified)
11. CL(10:0/16:1(9Z)/16:1(11Z)/24:1(9Z)) => 1-MLCL(0:0/16:0/16:0/16:0); catalysed by lipase Cldp1 (CENPK1137D_3078)
12. 1-MLCL(0:0/16:0/16:0/16:0) => 2-MLCL(16:0/16:0/16:0/0:0)
13. 2-MLCL(16:0/16:0/16:0/0:0) => 2-MLCL(16:0/16:0/16:0/0:0) (the change is not specified)
14. 2-MLCL(16:0/16:0/16:0/0:0) => CL(10:0/16:1(9Z)/16:1(11Z)/24:1(9Z)); catalysed by transacylase Taz1p (CENPK1137D_1833)

References
PMID 8196651, PMID 7961476, PMID 15210723, PMID 7476212, PMID 8789261, PMID 9169874, PMID 11544256, PMID 8196765, PMID 24374639, PMID 7608137, PMID 1332308, PMID 8972579, PMID 8203164